# Xylene degradation - Bacillus cereus G9842
KEGG pathway bcg00622
Organism: Bacillus cereus G9842 (Prokaryotes > Bacteria > Bacilli > Bacillus)
Derived from the reference map by orthology, which does not show that the pathway is active here.
Class: Metabolism > Xenobiotics biodegradation and metabolism

[Reactions]
- 4-Methylcatechol => 2-Hydroxy-5-methyl-cis,cis-muconic semialdehyde. 4-Methylcatechol + Oxygen <=> 2-Hydroxy-5-methyl-cis,cis-muconic semialdehyde (R05295, EC 1.13.11.2). Catalysed by catechol 2,3-dioxygenase: BCG9842_B0757, BCG9842_B1677.
- 2-Hydroxy-5-methyl-cis,cis-muconate <=> 2-Oxo-5-methyl-cis-muconate (R05389, EC 5.3.2.6). Catalysed by 4-oxalocrotonate tautomerase: BCG9842_B5450.
- 2,3-Dihydroxytoluene => 2-Hydroxy-6-keto-2,4-heptadienoate. 2,3-Dihydroxytoluene + Oxygen <=> 2-Hydroxy-6-keto-2,4-heptadienoate (R04089, EC 1.13.11.2). Catalysed by catechol 2,3-dioxygenase: BCG9842_B0757, BCG9842_B1677.
